525309.3 (emmamglass/ProbioticsAndWomensHealth): Riboflavin metabolism
Organism: Limosilactobacillus antri DSM 16041
10 reactions and 17 genes.
The model file names no subsystems; reactions are grouped by the subsystem or pathway that their identifiers have in BiGG, VMH, KEGG or MetaCyc, so a group may be only a fragment of its pathway.
Identifiers like lor:AYI71_04905 are KEGG genes, often of other species, which seem to stand in for this genome's matching genes.

reaction | equation | compartment | EC | gene rule | PMID
rxn32814_c: 3,4-Dihydroxy-2-butanone 4-phosphate synthase | D-Ribulose5-phosphate -> Formate + 3-4-dihydroxy-2-butanone4-phosphate + H+ | cytosol | 4.1.99.12 | lor:AYI71_04905 or lor:AYI71_15355 | -
rxn32021_c: 5-amino-6-(D-ribitylamino)uracil butanedionetransferase | 4--1-D-Ribitylamino-5-aminouracil + 3-4-dihydroxy-2-butanone4-phosphate -> 2 H2O + Phosphate + H+ + 6-7-Dimethyl-8--1-D-ribityllumazine | cytosol | 2.5.1.78 | lor:AYI71_04910 | -
rxn32591_c: 6,7-Dimethyl-8-(1-D-ribityl)lumazine:6,7-dimethyl-8-(1-D-ribityl) | 2 6-7-Dimethyl-8--1-D-ribityllumazine + H+ -> Riboflavin + 4--1-D-Ribitylamino-5-aminouracil | cytosol | 2.5.1.9 | lor:AYI71_04900 | -
rxn32424_c: ATP:riboflavin 5'-phosphotransferase | ATP + Riboflavin <-> ADP + FMN | cytosol | 2.7.1.26 | sbr:SY1_23010 or fsa:C5Q98_01020 or lru:HMPREF0538_21955 | -
rxn38689_c: Fmn Hydrolase | H2O + FMN -> Phosphate + H+ + Riboflavin | cytosol | 3.1.3.-, 3.1.3.102, 3.1.3.2 | lft:FG051_08620 or lpd:AYR62_11490 or erm:EYR00_04730 or bths:CNY62_08055 or cfd:CFNIH1_07940 | -
rxn33129_c: ATP:FMN adenylyltransferase | ATP + FMN -> PPi + FAD | cytosol | 2.7.7.2 | sbr:SY1_23010 or fsa:C5Q98_01020 or lru:HMPREF0538_21955 | -
rxn32287_c: GTP 7,8-8,9-dihydrolase (diphosphate-forming) | GTP + 3 H2O -> 2,5-Diamino-6-(5'-phosphoribosylamino)-4-pyrimidineone + PPi + Formate + 3 H+ | cytosol | 3.5.4.25 | lor:AYI71_04905 or lor:AYI71_15355 or arn:CGK93_10245 | -
rxn32932_c: 2,5-Diamino-6-hydroxy-4-(5-phosphoribosylamino)-pyrimidine 2-aminohydrolase | H2O + H+ + 2,5-Diamino-6-(5'-phosphoribosylamino)-4-pyrimidineone -> 5-Amino-6--5-phosphoribosylaminouracil + NH3 | cytosol | 3.5.4.26 | lor:AYI71_04895 | -
rxn33143_c: 5-Amino-6-(5-Phosphoribitylamino)Uracil:Nadp+ 1'-Oxidoreductase | NADP + 5-Amino-6--5-phosphoribitylaminouracil <-> NADPH + H+ + 5-Amino-6--5-phosphoribosylaminouracil | cytosol | 1.1.1.193 | lor:AYI71_04895 | -
rxn31834_c: 5-amino-6-(5-phosphoribitylamino)uracil phosphatase | 5-Amino-6--5-phosphoribitylaminouracil + H2O -> Phosphate + 4--1-D-Ribitylamino-5-aminouracil | cytosol | 3.1.3.-, 3.1.3.104 | bcl:ABC2088 or lft:FG051_08620 or bcoh:BC6307_04420 or lpd:AYR62_11490 or lrt:LRI_1069 or erm:EYR00_04730 or bths:CNY62_08055 | -